# Biosynthesis of amino acids - Mycolicibacterium sp. HK-90
KEGG pathway myh01230
Organism: Mycolicibacterium sp. HK-90 (Prokaryotes > Bacteria > Actinomycetota > Mycolicibacterium)
The steps and any description are KEGG's general ones. This genome's genes are matched to them by orthology.
Class: Pathway map

This map presents a modular architecture of the biosynthesis pathways of twenty amino acids, which may be viewed as consisting of the core part and its extensions. The core part is the KEGG module for conversion of three-carbon compounds from glyceraldehyde-3P to pyruvate, together with the pathways around serine and glycine. This KEGG module is the most conserved one in the KEGG MODULE database and is found in almost all the completely sequenced genomes. The extensions are the pathways containing the reaction modules RM001, RM033, RM032, and RM002 for biosynthesis of branched-chain amino acids (left) and basic amino acids (bottom), and the pathways for biosynthesis of histidine and aromatic amino acids (top right). It is interesting to note that the so-called essential amino acids that cannot be synthesized in human and other organisms generally appear in these extensions. Furthermore, the bottom extension of basic amino acids appears to be most divergent containing multiple pathways for lysine biosynthesis and multiple gene sets for arginine biosynthesis.

## Valine/isoleucine biosynthesis, pyruvate => valine / 2-oxobutanoate => isoleucine (module M00019, complete in this genome)
(1) Pyruvate => (S)-2-Acetolactate. (S)-2-Acetolactate + CO2 <=> 2 Pyruvate (R00226, EC 2.2.1.6). Catalysed by acetolactate synthase I/II/III large subunit: QU592_06880, QU592_11075, QU592_19395, QU592_19695; acetolactate synthase I/III small subunit: ilvN (QU592_11080).
(2) (S)-2-Acetolactate <=> 3-Hydroxy-3-methyl-2-oxobutanoic acid (R05071, EC 1.1.1.86). Catalysed by ketol-acid reductoisomerase: ilvC (QU592_11085).
(3) 3-Hydroxy-3-methyl-2-oxobutanoic acid => (R)-2,3-Dihydroxy-3-methylbutanoate. (R)-2,3-Dihydroxy-3-methylbutanoate + NADP+ <=> 3-Hydroxy-3-methyl-2-oxobutanoic acid + NADPH + H+ (R04440, EC 1.1.1.86). Catalysed by ketol-acid reductoisomerase: ilvC.
* Alternative to steps 2-3: (S)-2-Acetolactate => (R)-2,3-Dihydroxy-3-methylbutanoate. (R)-2,3-Dihydroxy-3-methylbutanoate + NADP+ <=> (S)-2-Acetolactate + NADPH + H+ (R04439, EC 1.1.1.86). Catalysed by ketol-acid reductoisomerase: ilvC.
(4) (R)-2,3-Dihydroxy-3-methylbutanoate => 3-Methyl-2-oxobutanoic acid. (R)-2,3-Dihydroxy-3-methylbutanoate <=> 3-Methyl-2-oxobutanoic acid + H2O (R04441, EC 4.2.1.9). Catalysed by dihydroxy-acid dehydratase: ilvD (QU592_01005).
(5) 3-Methyl-2-oxobutanoic acid <=> L-Valine. L-Valine + 2-Oxoglutarate <=> 3-Methyl-2-oxobutanoic acid + L-Glutamate (R01214, EC 2.6.1.42). Catalysed by branched-chain amino acid aminotransferase: QU592_18805.
(6) New starting compound: 2-Oxobutanoate => (S)-2-Aceto-2-hydroxybutanoate. Pyruvate + 2-Oxobutanoate <=> (S)-2-Aceto-2-hydroxybutanoate + CO2 (R08648, EC 2.2.1.6). Catalysed by acetolactate synthase I/II/III large subunit: QU592_06880, QU592_11075, QU592_19395, QU592_19695; acetolactate synthase I/III small subunit: ilvN.
(7) (S)-2-Aceto-2-hydroxybutanoate <=> (R)-3-Hydroxy-3-methyl-2-oxopentanoate (R05069, EC 1.1.1.86). Catalysed by ketol-acid reductoisomerase: ilvC.
(8) (R)-3-Hydroxy-3-methyl-2-oxopentanoate => (R)-2,3-Dihydroxy-3-methylpentanoate. (R)-2,3-Dihydroxy-3-methylpentanoate + NADP+ <=> (R)-3-Hydroxy-3-methyl-2-oxopentanoate + NADPH + H+ (R05068, EC 1.1.1.86). Catalysed by ketol-acid reductoisomerase: ilvC.
(9) (R)-2,3-Dihydroxy-3-methylpentanoate => (S)-3-Methyl-2-oxopentanoic acid. (R)-2,3-Dihydroxy-3-methylpentanoate <=> (S)-3-Methyl-2-oxopentanoic acid + H2O (R05070, EC 4.2.1.9). Catalysed by dihydroxy-acid dehydratase: ilvD.
(10) (S)-3-Methyl-2-oxopentanoic acid <=> L-Isoleucine. L-Isoleucine + 2-Oxoglutarate <=> (S)-3-Methyl-2-oxopentanoic acid + L-Glutamate (R02199, EC 2.6.1.42). Catalysed by branched-chain amino acid aminotransferase: QU592_18805.

## Lysine biosynthesis, succinyl-DAP pathway, aspartate => lysine (module M00016, complete in this genome)
(1) L-Aspartate => 4-Phospho-L-aspartate. ATP + L-Aspartate <=> ADP + 4-Phospho-L-aspartate (R00480, EC 2.7.2.4). Catalysed by aspartate kinase: QU592_28835.
(2) 4-Phospho-L-aspartate => L-Aspartate 4-semialdehyde. L-Aspartate 4-semialdehyde + Orthophosphate + NADP+ <=> 4-Phospho-L-aspartate + NADPH + H+ (R02291, EC 1.2.1.11). Catalysed by aspartate-semialdehyde dehydrogenase: QU592_28830.
(3) L-Aspartate 4-semialdehyde => (2S,4S)-4-Hydroxy-2,3,4,5-tetrahydrodipicolinate. L-Aspartate 4-semialdehyde + Pyruvate <=> (2S,4S)-4-Hydroxy-2,3,4,5-tetrahydrodipicolinate + H2O (R10147, EC 4.3.3.7). Catalysed by 4-hydroxy-tetrahydrodipicolinate synthase: QU592_09440, dapA (QU592_12520).
(4) (2S,4S)-4-Hydroxy-2,3,4,5-tetrahydrodipicolinate => 2,3,4,5-Tetrahydrodipicolinate. 2,3,4,5-Tetrahydrodipicolinate + NAD+ + H2O <=> (2S,4S)-4-Hydroxy-2,3,4,5-tetrahydrodipicolinate + NADH + H+ (R04198, EC 1.17.1.8). Catalysed by 4-hydroxy-tetrahydrodipicolinate reductase: QU592_03855, dapB (QU592_12415). Alternatively: 2,3,4,5-Tetrahydrodipicolinate + NADP+ + H2O <=> (2S,4S)-4-Hydroxy-2,3,4,5-tetrahydrodipicolinate + NADPH + H+ (R04199, EC 1.17.1.8). Catalysed by 4-hydroxy-tetrahydrodipicolinate reductase: QU592_03855, dapB.
(5) 2,3,4,5-Tetrahydrodipicolinate => N-Succinyl-2-L-amino-6-oxoheptanedioate. Succinyl-CoA + 2,3,4,5-Tetrahydrodipicolinate + H2O <=> CoA + N-Succinyl-2-L-amino-6-oxoheptanedioate (R04365, EC 2.3.1.117). Catalysed by 2,3,4,5-tetrahydropyridine-2,6-dicarboxylate N-succinyltransferase: dapD (QU592_23010).
(6) N-Succinyl-2-L-amino-6-oxoheptanedioate => N-Succinyl-LL-2,6-diaminoheptanedioate. N-Succinyl-LL-2,6-diaminoheptanedioate + 2-Oxoglutarate <=> N-Succinyl-2-L-amino-6-oxoheptanedioate + L-Glutamate (R04475, EC 2.6.1.17). Catalysed by acetylornithine/N-succinyldiaminopimelate aminotransferase: QU592_17630; N-succinyldiaminopimelate aminotransferase: QU592_26095.
(7) N-Succinyl-LL-2,6-diaminoheptanedioate => LL-2,6-Diaminoheptanedioate. N-Succinyl-LL-2,6-diaminoheptanedioate + H2O <=> Succinate + LL-2,6-Diaminoheptanedioate (R02734, EC 3.5.1.18). Catalysed by succinyl-diaminopimelate desuccinylase: dapE (QU592_23005).
(8) LL-2,6-Diaminoheptanedioate <=> meso-2,6-Diaminoheptanedioate (R02735, EC 5.1.1.7). Catalysed by diaminopimelate epimerase: dapF (QU592_12685).
(9) meso-2,6-Diaminoheptanedioate => L-Lysine. meso-2,6-Diaminoheptanedioate <=> L-Lysine + CO2 (R00451, EC 4.1.1.20). Catalysed by diaminopimelate decarboxylase: lysA (QU592_17170), lysA (QU592_22190), lysA (QU592_24410).

## Histidine biosynthesis, PRPP => histidine (module M00026, complete in this genome)
(1) 5-Phospho-alpha-D-ribose 1-diphosphate => 1-(5-Phospho-D-ribosyl)-ATP. 1-(5-Phospho-D-ribosyl)-ATP + Diphosphate <=> ATP + 5-Phospho-alpha-D-ribose 1-diphosphate (R01071, EC 2.4.2.17). Catalysed by ATP phosphoribosyltransferase: hisG (QU592_18270).
(2) 1-(5-Phospho-D-ribosyl)-ATP => Phosphoribosyl-AMP. 1-(5-Phospho-D-ribosyl)-ATP + H2O <=> Phosphoribosyl-AMP + Diphosphate (R04035, EC 3.6.1.31). Catalysed by phosphoribosyl-ATP pyrophosphohydrolase: QU592_18275.
(3) Phosphoribosyl-AMP => 5-(5-Phospho-D-ribosylaminoformimino)-1-(5-phosphoribosyl)-imidazole-4-carboxamide. Phosphoribosyl-AMP + H2O <=> 5-(5-Phospho-D-ribosylaminoformimino)-1-(5-phosphoribosyl)-imidazole-4-carboxamide (R04037, EC 3.5.4.19). Catalysed by phosphoribosyl-AMP cyclohydrolase: hisI (QU592_15190).
(4) 5-(5-Phospho-D-ribosylaminoformimino)-1-(5-phosphoribosyl)-imidazole-4-carboxamide <=> N-(5'-Phospho-D-1'-ribulosylformimino)-5-amino-1-(5''-phospho-D-ribosyl)-4-imidazolecarboxamide (R04640, EC 5.3.1.16). Catalysed by phosphoribosyl isomerase A: priA (QU592_15175).
(5) N-(5'-Phospho-D-1'-ribulosylformimino)-5-amino-1-(5''-phospho-D-ribosyl)-4-imidazolecarboxamide => D-erythro-1-(Imidazol-4-yl)glycerol 3-phosphate. N-(5'-Phospho-D-1'-ribulosylformimino)-5-amino-1-(5''-phospho-D-ribosyl)-4-imidazolecarboxamide + L-Glutamine <=> D-erythro-1-(Imidazol-4-yl)glycerol 3-phosphate + 1-(5'-Phosphoribosyl)-5-amino-4-imidazolecarboxamide + L-Glutamate (R04558, EC 4.3.2.10). Catalysed by imidazole glycerol-phosphate synthase subunit HisF: hisF (QU592_15185); imidazole glycerol-phosphate synthase subunit HisH: hisH (QU592_15170).
(6) D-erythro-1-(Imidazol-4-yl)glycerol 3-phosphate => 3-(Imidazol-4-yl)-2-oxopropyl phosphate. D-erythro-1-(Imidazol-4-yl)glycerol 3-phosphate <=> 3-(Imidazol-4-yl)-2-oxopropyl phosphate + H2O (R03457, EC 4.2.1.19). Catalysed by imidazoleglycerol-phosphate dehydratase: hisB (QU592_15165).
(7) 3-(Imidazol-4-yl)-2-oxopropyl phosphate => L-Histidinol phosphate. L-Histidinol phosphate + 2-Oxoglutarate <=> 3-(Imidazol-4-yl)-2-oxopropyl phosphate + L-Glutamate (R03243, EC 2.6.1.9). Catalysed by histidinol-phosphate aminotransferase: QU592_06895, QU592_15160, cobC (QU592_18995), hisC (QU592_29350).
(8) L-Histidinol phosphate => L-Histidinol. L-Histidinol phosphate + H2O <=> L-Histidinol + Orthophosphate (R03013, EC 3.1.3.15). Catalysed by histidinol-phosphatase: hisN (QU592_09795).
(9) L-Histidinol => L-Histidinal. L-Histidinol + NAD+ <=> L-Histidinal + NADH + H+ (R03012, EC 1.1.1.23). Catalysed by histidinol dehydrogenase: hisD (QU592_15155).
(10) L-Histidinal => L-Histidine. L-Histidinal + H2O + NAD+ <=> L-Histidine + NADH + H+ (R01163, EC 1.1.1.23). Catalysed by histidinol dehydrogenase: hisD.

## Shikimate pathway, phosphoenolpyruvate + erythrose-4P => chorismate (module M00022, complete in this genome)
(1) Phosphoenolpyruvate + D-Erythrose 4-phosphate => 2-Dehydro-3-deoxy-D-arabino-heptonate 7-phosphate. Phosphoenolpyruvate + D-Erythrose 4-phosphate + H2O <=> 2-Dehydro-3-deoxy-D-arabino-heptonate 7-phosphate + Orthophosphate (R01826, EC 2.5.1.54). Catalysed by 3-deoxy-7-phosphoheptulonate synthase: QU592_13405, QU592_18645.
(2) 2-Dehydro-3-deoxy-D-arabino-heptonate 7-phosphate => 3-Dehydroquinate. 2-Dehydro-3-deoxy-D-arabino-heptonate 7-phosphate <=> 3-Dehydroquinate + Orthophosphate (R03083, EC 4.2.3.4). Catalysed by 3-dehydroquinate synthase: aroB (QU592_14155).
(3) 3-Dehydroquinate => 3-Dehydroshikimate. 3-Dehydroquinate <=> 3-Dehydroshikimate + H2O (R03084, EC 4.2.1.10). Catalysed by 3-dehydroquinate dehydratase II: QU592_02400, QU592_02405, aroQ (QU592_09295).
(4) 3-Dehydroshikimate => Shikimate. Shikimate + NADP+ <=> 3-Dehydroshikimate + NADPH + H+ (R02413, EC 1.1.1.25). Catalysed by shikimate dehydrogenase: QU592_24620.
(5) Shikimate => Shikimate 3-phosphate. ATP + Shikimate <=> ADP + Shikimate 3-phosphate (R02412, EC 2.7.1.71). Catalysed by shikimate kinase: QU592_14150.
(6) Shikimate 3-phosphate => 5-O-(1-Carboxyvinyl)-3-phosphoshikimate. Phosphoenolpyruvate + Shikimate 3-phosphate <=> Orthophosphate + 5-O-(1-Carboxyvinyl)-3-phosphoshikimate (R03460, EC 2.5.1.19). Catalysed by 3-phosphoshikimate 1-carboxyvinyltransferase: aroA (QU592_09180).
(7) 5-O-(1-Carboxyvinyl)-3-phosphoshikimate => Chorismate. 5-O-(1-Carboxyvinyl)-3-phosphoshikimate <=> Chorismate + Orthophosphate (R01714, EC 4.2.3.5). Catalysed by chorismate synthase: aroC (QU592_14145).

## Glycolysis, core module involving three-carbon compounds (module M00002, complete in this genome)
(1) Glycerone phosphate <=> D-Glyceraldehyde 3-phosphate. D-Glyceraldehyde 3-phosphate <=> Glycerone phosphate (R01015, EC 5.3.1.1). Catalysed by triosephosphate isomerase (TIM): tpiA (QU592_14540).
(2) D-Glyceraldehyde 3-phosphate <=> 3-Phospho-D-glyceroyl phosphate. D-Glyceraldehyde 3-phosphate + Orthophosphate + NAD+ <=> 3-Phospho-D-glyceroyl phosphate + NADH + H+ (R01061, EC 1.2.1.12). Catalysed by glyceraldehyde 3-phosphate dehydrogenase (phosphorylating): QU592_02115, gap (QU592_14530).
(3) 3-Phospho-D-glyceroyl phosphate <=> 3-Phospho-D-glycerate. ATP + 3-Phospho-D-glycerate <=> ADP + 3-Phospho-D-glyceroyl phosphate (R01512, EC 2.7.2.3). Catalysed by phosphoglycerate kinase: QU592_14535.
(4) 3-Phospho-D-glycerate <=> 2-Phospho-D-glycerate. 2-Phospho-D-glycerate <=> 3-Phospho-D-glycerate (R01518, EC 5.4.2.11). Catalysed by 2,3-bisphosphoglycerate-dependent phosphoglycerate mutase: QU592_04895.
(5) 2-Phospho-D-glycerate <=> Phosphoenolpyruvate. 2-Phospho-D-glycerate <=> Phosphoenolpyruvate + H2O (R00658, EC 4.2.1.11). Catalysed by enolase 1/2/3: eno (QU592_24345).
(6) Phosphoenolpyruvate => Pyruvate. ATP + Pyruvate <=> ADP + Phosphoenolpyruvate (R00200, EC 2.7.1.40). Catalysed by pyruvate kinase: pyk (QU592_15285).

## Threonine biosynthesis, aspartate => homoserine => threonine (module M00018, complete in this genome)
(1) L-Aspartate => 4-Phospho-L-aspartate. Reaction R00480 (QU592_28835), as in step 1 of module M00016.
(2) 4-Phospho-L-aspartate => L-Aspartate 4-semialdehyde. Reaction R02291 (QU592_28830), as in step 2 of module M00016.
(3) L-Aspartate 4-semialdehyde => L-Homoserine. L-Homoserine + NAD+ <=> L-Aspartate 4-semialdehyde + NADH + H+ (R01773, EC 1.1.1.3). Catalysed by homoserine dehydrogenase: QU592_22185. Alternatively: L-Homoserine + NADP+ <=> L-Aspartate 4-semialdehyde + NADPH + H+ (R01775, EC 1.1.1.3). Catalysed by homoserine dehydrogenase: QU592_22185.
(4) L-Homoserine => O-Phospho-L-homoserine. ATP + L-Homoserine <=> ADP + O-Phospho-L-homoserine (R01771, EC 2.7.1.39). Catalysed by homoserine kinase: thrB (QU592_22175).
(5) O-Phospho-L-homoserine => L-Threonine. O-Phospho-L-homoserine + H2O <=> L-Threonine + Orthophosphate (R01466, EC 4.2.3.1). Catalysed by threonine synthase: thrC (QU592_22180).

## Ornithine biosynthesis, glutamate => ornithine (module M00028, complete in this genome)
(1) L-Glutamate => N-Acetyl-L-glutamate. Acetyl-CoA + L-Glutamate <=> CoA + N-Acetyl-L-glutamate (R00259, EC 2.3.1.1). Catalysed by amino-acid N-acetyltransferase: QU592_12575; glutamate N-acetyltransferase / amino-acid N-acetyltransferase: argJ (QU592_17640); N-acetylglutamate synthase: QU592_04405.
(2) N-Acetyl-L-glutamate => N-Acetyl-L-glutamate 5-phosphate. ATP + N-Acetyl-L-glutamate <=> ADP + N-Acetyl-L-glutamate 5-phosphate (R02649, EC 2.7.2.8). Catalysed by acetylglutamate kinase: argB (QU592_17635).
(3) N-Acetyl-L-glutamate 5-phosphate => N-Acetyl-L-glutamate 5-semialdehyde. N-Acetyl-L-glutamate 5-semialdehyde + Orthophosphate + NADP+ <=> N-Acetyl-L-glutamate 5-phosphate + NADPH + H+ (R03443, EC 1.2.1.38). Catalysed by N-acetyl-gamma-glutamyl-phosphate reductase: argC (QU592_17645).
(4) N-Acetyl-L-glutamate 5-semialdehyde => N-Acetylornithine. N-Acetylornithine + 2-Oxoglutarate <=> N-Acetyl-L-glutamate 5-semialdehyde + L-Glutamate (R02283, EC 2.6.1.11). Catalysed by acetylornithine/N-succinyldiaminopimelate aminotransferase: QU592_17630.
(5) N-Acetylornithine => L-Ornithine. N-Acetylornithine + L-Glutamate <=> L-Ornithine + N-Acetyl-L-glutamate (R02282, EC 2.3.1.35). Catalysed by glutamate N-acetyltransferase / amino-acid N-acetyltransferase: argJ.

## Pentose phosphate pathway, non-oxidative phase, fructose-6P => ribose-5P (module M00007, complete in this genome)
(1) D-Fructose 6-phosphate + D-Glyceraldehyde 3-phosphate <=> D-Erythrose 4-phosphate + D-Xylulose 5-phosphate (R01067, EC 2.2.1.1). Catalysed by transketolase: QU592_04260, QU592_04265, tkt (QU592_14610).
(2) D-Erythrose 4-phosphate + D-Fructose 6-phosphate <=> Sedoheptulose 7-phosphate + D-Glyceraldehyde 3-phosphate. Sedoheptulose 7-phosphate + D-Glyceraldehyde 3-phosphate <=> D-Erythrose 4-phosphate + D-Fructose 6-phosphate (R08575, EC 2.2.1.2). Catalysed by transaldolase: tal (QU592_14605).
(3) Sedoheptulose 7-phosphate + D-Glyceraldehyde 3-phosphate <=> D-Ribose 5-phosphate + D-Xylulose 5-phosphate (R01641, EC 2.2.1.1). Catalysed by transketolase: QU592_04260, QU592_04265, tkt.
(4) D-Xylulose 5-phosphate <=> D-Ribulose 5-phosphate. D-Ribulose 5-phosphate <=> D-Xylulose 5-phosphate (R01529, EC 5.1.3.1). Catalysed by ribulose-phosphate 3-epimerase: rpe (QU592_14425).
(5) D-Ribulose 5-phosphate <=> D-Ribose 5-phosphate. D-Ribose 5-phosphate <=> D-Ribulose 5-phosphate (R01056, EC 5.3.1.6). Catalysed by ribose 5-phosphate isomerase B: QU592_04235, QU592_20605.

## Serine biosynthesis, glycerate-3P => serine (module M00020, complete in this genome)
(1) 3-Phospho-D-glycerate <=> 3-Phosphonooxypyruvate. 3-Phospho-D-glycerate + NAD+ <=> 3-Phosphonooxypyruvate + NADH + H+ (R01513, EC 1.1.1.95). Catalysed by D-3-phosphoglycerate dehydrogenase / 2-oxoglutarate reductase: serA (QU592_11110).
(2) 3-Phosphonooxypyruvate <=> O-Phospho-L-serine. O-Phospho-L-serine + 2-Oxoglutarate <=> 3-Phosphonooxypyruvate + L-Glutamate (R04173, EC 2.6.1.52). Catalysed by phosphoserine aminotransferase: serC (QU592_25840).
(3) O-Phospho-L-serine => L-Serine. O-Phospho-L-serine + H2O <=> L-Serine + Orthophosphate (R00582, EC 3.1.3.3). Catalysed by phosphoserine phosphatase: serB (QU592_10840).

## Citrate cycle, first carbon oxidation, oxaloacetate => 2-oxoglutarate (module M00010, complete in this genome)
(1) Oxaloacetate + Acetyl-CoA => Citrate. Citrate + CoA <=> Acetyl-CoA + H2O + Oxaloacetate (R00351, EC 2.3.3.1, 2.3.3.5). Catalysed by citrate synthase: QU592_25770, QU592_25790; 2-methylcitrate synthase: QU592_20845.
(2) Citrate => Isocitrate. Citrate <=> cis-Aconitate + H2O (R01325, EC 4.2.1.3). Catalysed by aconitate hydratase A / 2-methylisocitrate dehydratase: QU592_14735. Then: Isocitrate <=> cis-Aconitate + H2O (R01900, EC 4.2.1.3). Catalysed by aconitate hydratase A / 2-methylisocitrate dehydratase: QU592_14735. Alternatively: Citrate <=> Isocitrate (R01324, EC 4.2.1.3). Catalysed by aconitate hydratase A / 2-methylisocitrate dehydratase: QU592_14735.
(3) Isocitrate => 2-Oxoglutarate. Isocitrate + NADP+ <=> Oxalosuccinate + NADPH + H+ (R01899, EC 1.1.1.42). Catalysed by isocitrate dehydrogenase: QU592_08185. Then: Oxalosuccinate <=> 2-Oxoglutarate + CO2 (R00268, EC 1.1.1.42). Catalysed by isocitrate dehydrogenase: QU592_08185. Alternatively: Isocitrate + NADP+ <=> 2-Oxoglutarate + CO2 + NADPH + H+ (R00267, EC 1.1.1.42). Catalysed by isocitrate dehydrogenase: QU592_08185.

## Proline biosynthesis, glutamate => proline (module M00015, complete in this genome)
(1) L-Glutamate => L-Glutamyl 5-phosphate. ATP + L-Glutamate <=> ADP + L-Glutamyl 5-phosphate (R00239, EC 2.7.2.11). Catalysed by glutamate 5-kinase: proB (QU592_20305).
(2) L-Glutamyl 5-phosphate => L-Glutamate 5-semialdehyde. L-Glutamate 5-semialdehyde + Orthophosphate + NADP+ <=> L-Glutamyl 5-phosphate + NADPH + H+ (R03313, EC 1.2.1.41). Catalysed by glutamate-5-semialdehyde dehydrogenase: QU592_20250.
(3) L-Glutamate 5-semialdehyde => (S)-1-Pyrroline-5-carboxylate. L-Glutamate 5-semialdehyde <=> (S)-1-Pyrroline-5-carboxylate + H2O (R03314). Non-enzymatic.
(4) (S)-1-Pyrroline-5-carboxylate => L-Proline. L-Proline + NADP+ <=> (S)-1-Pyrroline-5-carboxylate + NADPH + H+ (R01251, EC 1.5.1.2). Catalysed by pyrroline-5-carboxylate reductase: proC (QU592_04935).

## Arginine biosynthesis, ornithine => arginine (module M00844, complete in this genome)
(1) Carbamoyl phosphate + L-Ornithine => L-Citrulline. Carbamoyl phosphate + L-Ornithine <=> Orthophosphate + L-Citrulline (R01398, EC 2.1.3.3). Catalysed by ornithine carbamoyltransferase: argF (QU592_17625).
(2) L-Citrulline + L-Aspartate => N-(L-Arginino)succinate. ATP + L-Citrulline + L-Aspartate <=> AMP + Diphosphate + N-(L-Arginino)succinate (R01954, EC 6.3.4.5). Catalysed by argininosuccinate synthase: QU592_17615.
(3) N-(L-Arginino)succinate => L-Arginine + Fumarate. N-(L-Arginino)succinate <=> Fumarate + L-Arginine (R01086, EC 4.3.2.1). Catalysed by argininosuccinate lyase: argH (QU592_17610).

## Cysteine biosynthesis, homocysteine + serine => cysteine (module M00338, complete in this genome)
(1) L-Serine + L-Homocysteine => L-Cystathionine. L-Serine + L-Homocysteine <=> L-Cystathionine + H2O (R01290, EC 4.2.1.22). Catalysed by cystathionine beta-synthase: QU592_23835.
(2) L-Cystathionine => L-Cysteine. L-Cystathionine + H2O <=> L-Cysteine + Ammonia + 2-Oxobutanoate (R01001, EC 4.4.1.1). Catalysed by cystathionine gamma-lyase: QU592_11255.

## Methionine biosynthesis, aspartate => homoserine => methionine (module M00017, partly present)
(1) L-Aspartate => 4-Phospho-L-aspartate. Reaction R00480 (QU592_28835), as in step 1 of module M00016.
(2) 4-Phospho-L-aspartate => L-Aspartate 4-semialdehyde. Reaction R02291 (QU592_28830), as in step 2 of module M00016.
(3) L-Aspartate 4-semialdehyde => L-Homoserine. Reaction R01773 (QU592_22185), as in step 3 of module M00018. Alternatively: Reaction R01775 (QU592_22185), as in step 3 of module M00018.
(4) L-Homoserine => O-Succinyl-L-homoserine. Succinyl-CoA + L-Homoserine <=> CoA + O-Succinyl-L-homoserine (R01777, EC 2.3.1.46). Catalysed by homoserine O-acetyltransferase/O-succinyltransferase: QU592_08175.
(5) O-Succinyl-L-homoserine => L-Cystathionine. O-Succinyl-L-homoserine + L-Cysteine <=> L-Cystathionine + Succinate (R03260, EC 2.5.1.48). Catalysed by cystathionine gamma-synthase: QU592_23815.
(6) From the product of step 3: L-Homoserine => O-Phospho-L-homoserine. Reaction R01771 (thrB), as in step 4 of module M00018.
(7) O-Phospho-L-homoserine => L-Cystathionine. Reaction R13363. No gene is listed for this step.
(8) L-Cystathionine => L-Homocysteine. Reaction R01286. No gene is listed for this step.
(9) L-Homocysteine => L-Methionine. 5-Methyltetrahydrofolate + L-Homocysteine <=> Tetrahydrofolate + L-Methionine (R00946, EC 2.1.1.13). Catalysed by 5-methyltetrahydrofolate--homocysteine methyltransferase: metH (QU592_18300). Alternatively: 5-Methyltetrahydropteroyltri-L-glutamate + L-Homocysteine <=> Tetrahydropteroyltri-L-glutamate + L-Methionine (R04405, EC 2.1.1.14). Catalysed by 5-methyltetrahydropteroyltriglutamate--homocysteine methyltransferase: metE (QU592_20950).

## Tryptophan biosynthesis, chorismate => tryptophan (module M00023, partly present)
(1) Chorismate => Anthranilate. Chorismate + Ammonia <=> Anthranilate + Pyruvate + H2O (R00985, EC 4.1.3.27). Catalysed by anthranilate synthase component I: QU592_15235. Alternatively: Chorismate + L-Glutamine <=> Anthranilate + Pyruvate + L-Glutamate (R00986, EC 4.1.3.27). Catalysed by anthranilate synthase component I: QU592_15235.
(2) Anthranilate => N-(5-Phospho-D-ribosyl)anthranilate. N-(5-Phospho-D-ribosyl)anthranilate + Diphosphate <=> Anthranilate + 5-Phospho-alpha-D-ribose 1-diphosphate (R01073, EC 2.4.2.18). Catalysed by anthranilate phosphoribosyltransferase: trpD (QU592_18720).
(3) N-(5-Phospho-D-ribosyl)anthranilate <=> 1-(2-Carboxyphenylamino)-1-deoxy-D-ribulose 5-phosphate (R03509, EC 5.3.1.24). Catalysed by phosphoribosyl isomerase A: priA.
(4) 1-(2-Carboxyphenylamino)-1-deoxy-D-ribulose 5-phosphate => Indoleglycerol phosphate. 1-(2-Carboxyphenylamino)-1-deoxy-D-ribulose 5-phosphate <=> Indoleglycerol phosphate + CO2 + H2O (R03508, EC 4.1.1.48). Catalysed by indole-3-glycerol phosphate synthase: trpC (QU592_15245).
(5) Indoleglycerol phosphate => L-Tryptophan. L-Serine + Indoleglycerol phosphate <=> L-Tryptophan + D-Glyceraldehyde 3-phosphate + H2O (R02722, EC 4.2.1.20). Catalysed by tryptophan synthase alpha chain: trpA (QU592_15255); tryptophan synthase beta chain: trpB (QU592_15250); tryptophan synthase beta chain: QU592_15685.

## Phenylalanine biosynthesis, chorismate => phenylpyruvate => phenylalanine (module M00024, partly present)
(1) Chorismate <=> Prephenate (R01715, EC 5.4.99.5). Catalysed by chorismate mutase: QU592_09910, QU592_25060.
(2) Prephenate => Phenylpyruvate. Prephenate <=> Phenylpyruvate + H2O + CO2 (R01373, EC 4.2.1.51). Catalysed by prephenate dehydratase: pheA (QU592_29750).
(3) Phenylpyruvate => L-Phenylalanine. L-Phenylalanine + 2-Oxoglutarate <=> Phenylpyruvate + L-Glutamate (R00694, EC 2.6.1.9). Catalysed by histidinol-phosphate aminotransferase: QU592_06895, QU592_15160, cobC, hisC.

## Tyrosine biosynthesis, chorismate => HPP => tyrosine (module M00025, partly present)
(1) Chorismate => Prephenate. Reaction R01715 (QU592_09910, QU592_25060), as in step 1 of module M00024.
(2) Prephenate => 3-(4-Hydroxyphenyl)pyruvate. Prephenate + NAD+ <=> 3-(4-Hydroxyphenyl)pyruvate + CO2 + NADH + H+ (R01728, EC 1.3.1.12). Catalysed by prephenate dehydrogenase: QU592_29240.
(3) 3-(4-Hydroxyphenyl)pyruvate => L-Tyrosine. L-Tyrosine + 2-Oxoglutarate <=> 3-(4-Hydroxyphenyl)pyruvate + L-Glutamate (R00734, EC 2.6.1.9). Catalysed by histidinol-phosphate aminotransferase: QU592_06895, QU592_15160, cobC, hisC.

## Isoleucine biosynthesis, pyruvate => 2-oxobutanoate (module M00535, partly present)
(1) Pyruvate => (R)-2-Methylmalate. Reaction R07399. No gene is listed for this step.
(2) (R)-2-Methylmalate => 2-Methylmaleate. (R)-2-Methylmalate <=> 2-Methylmaleate + H2O (R03896, EC 4.2.1.35). Catalysed by 3-isopropylmalate/(R)-2-methylmalate dehydratase large subunit: leuC (QU592_11220); 3-isopropylmalate/(R)-2-methylmalate dehydratase small subunit: leuD (QU592_11225).
(3) 2-Methylmaleate => D-erythro-3-Methylmalate. 2-Methylmaleate + H2O <=> D-erythro-3-Methylmalate (R03898, EC 4.2.1.35). Catalysed by 3-isopropylmalate/(R)-2-methylmalate dehydratase large subunit: leuC; 3-isopropylmalate/(R)-2-methylmalate dehydratase small subunit: leuD.
(4) D-erythro-3-Methylmalate => 2-Oxobutanoate. 2-Oxobutanoate + CO2 + NADH + H+ <=> D-erythro-3-Methylmalate + NAD+ (R00994, EC 1.1.1.85). Catalysed by 3-isopropylmalate dehydrogenase: QU592_11115, QU592_15635.

## Formaldehyde assimilation, ribulose monophosphate pathway (module M00345, partly present)
(1) D-Ribulose 5-phosphate + Formaldehyde <=> D-arabino-Hex-3-ulose 6-phosphate. Reaction R05338. No gene is listed for this step.
(2) D-arabino-Hex-3-ulose 6-phosphate <=> D-Fructose 6-phosphate. Reaction R05339. No gene is listed for this step.
(3) D-Fructose 6-phosphate <=> D-Fructose 1,6-bisphosphate. ATP + D-Fructose 6-phosphate <=> ADP + D-Fructose 1,6-bisphosphate (R00756, EC 2.7.1.11). Catalysed by ATP-dependent phosphofructokinase / diphosphate-dependent phosphofructokinase: QU592_11030.
(4) D-Fructose 1,6-bisphosphate <=> D-Glyceraldehyde 3-phosphate. D-Fructose 1,6-bisphosphate <=> Glycerone phosphate + D-Glyceraldehyde 3-phosphate (R01068, EC 4.1.2.13). Catalysed by fructose-bisphosphate aldolase, class I: QU592_16460; fructose-bisphosphate aldolase, class II: fbaA (QU592_03940).

## Further reactions
* L-Threonine => 2-Oxobutanoate. L-Threonine <=> 2-Oxobutanoate + Ammonia (R00996, EC 4.3.1.19). Catalysed by threonine dehydratase: ilvA (QU592_15000), QU592_16575.
* L-Methionine => S-Adenosyl-L-methionine. Orthophosphate + Diphosphate + S-Adenosyl-L-methionine <=> ATP + L-Methionine + H2O (R00177, EC 2.5.1.6). Catalysed by S-adenosylmethionine synthetase: metK (QU592_14320).
* L-Arginine => L-Ornithine + Urea. L-Arginine + H2O <=> L-Ornithine + Urea (R00551, EC 3.5.3.1). Catalysed by arginase: QU592_11570.
* L-Arogenate => L-Phenylalanine. L-Arogenate <=> L-Phenylalanine + H2O + CO2 (R00691, EC 4.2.1.51). Catalysed by prephenate dehydratase: pheA.
* O-Acetyl-L-serine + Hydrogen sulfide => L-Cysteine. O-Acetyl-L-serine + Hydrogen sulfide <=> L-Cysteine + Acetate (R00897, EC 2.5.1.47). Catalysed by cysteine synthase: QU592_28340.
* D-Ribose 5-phosphate => 5-Phospho-alpha-D-ribose 1-diphosphate. ATP + D-Ribose 5-phosphate <=> AMP + 5-Phospho-alpha-D-ribose 1-diphosphate (R01049, EC 2.7.6.1). Catalysed by ribose-phosphate pyrophosphokinase: QU592_24455.
* L-Aspartate 4-semialdehyde => L-2,4-Diaminobutanoate. L-Glutamate + L-Aspartate 4-semialdehyde <=> 2-Oxoglutarate + L-2,4-Diaminobutanoate (R06977, EC 2.6.1.76). Catalysed by diaminobutyrate-2-oxoglutarate transaminase: ectB (QU592_18160), QU592_27640.
* Pyruvate => Oxaloacetate. ATP + Pyruvate + HCO3- <=> ADP + Orthophosphate + Oxaloacetate (R00344, EC 6.4.1.1). Catalysed by pyruvate carboxylase: QU592_11340, QU592_20840.
* 3-Methyl-2-oxobutanoic acid => alpha-Isopropylmalate. alpha-Isopropylmalate + CoA <=> Acetyl-CoA + 3-Methyl-2-oxobutanoic acid + H2O (R01213, EC 2.3.3.13). Catalysed by 2-isopropylmalate synthase: QU592_15225, leuA (QU592_28905).
* alpha-Isopropylmalate => (2R,3S)-3-Isopropylmalate. (2R,3S)-3-Isopropylmalate <=> alpha-Isopropylmalate (R10170, EC 4.2.1.33). Catalysed by 3-isopropylmalate/(R)-2-methylmalate dehydratase large subunit: leuC; 3-isopropylmalate/(R)-2-methylmalate dehydratase small subunit: leuD.
* (2R,3S)-3-Isopropylmalate => 4-Methyl-2-oxopentanoate. (2R,3S)-3-Isopropylmalate + NAD+ <=> 4-Methyl-2-oxopentanoate + CO2 + NADH + H+ (R10052, EC 1.1.1.85). Catalysed by 3-isopropylmalate dehydrogenase: QU592_11115, QU592_15635.
* L-Aspartate => L-Asparagine. ATP + L-Aspartate + L-Glutamine + H2O <=> AMP + Diphosphate + L-Asparagine + L-Glutamate (R00578, EC 6.3.5.4). Catalysed by asparagine synthase (glutamine-hydrolysing): QU592_12135, asnB (QU592_18765).
* L-Glutamate => L-Glutamine. ATP + L-Glutamate + Ammonia <=> ADP + Orthophosphate + L-Glutamine (R00253, EC 6.3.1.2). Catalysed by glutamine synthetase: QU592_07355, QU592_12150, QU592_16660, glnA (QU592_18870), glnA (QU592_18905), glnT (QU592_28870).
* L-Glutamine => L-Glutamate. 2 L-Glutamate + NADP+ <=> L-Glutamine + 2-Oxoglutarate + NADPH + H+ (R00114, EC 1.4.1.13). Catalysed by glutamate synthase (NADPH) large chain: gltB (QU592_15275), QU592_19620, gltB (QU592_29975); glutamate synthase (NADPH) small chain: QU592_15280, QU592_29970.
* L-Threonine <=> Glycine. L-Threonine <=> Glycine + Acetaldehyde (R00751, EC 4.1.2.48). Catalysed by threonine aldolase: QU592_19675.
* Glycine <=> L-Serine. 5,10-Methylenetetrahydrofolate + Glycine + H2O <=> Tetrahydrofolate + L-Serine (R00945, EC 2.1.2.1). Catalysed by glycine hydroxymethyltransferase: glyA (QU592_16795), QU592_23730.
* L-Serine => Pyruvate. L-Serine <=> Pyruvate + Ammonia (R00220, EC 4.3.1.17, 4.3.1.19). Catalysed by L-serine dehydratase: QU592_16800; threonine dehydratase: ilvA, QU592_16575.
* 2-Oxoglutarate <=> L-Glutamate. L-Alanine + 2-Oxoglutarate <=> Pyruvate + L-Glutamate (R00258, EC 2.6.1.2). Catalysed by alanine-synthesizing transaminase: QU592_03600.
* (S)-1-Pyrroline-5-carboxylate => L-Proline. L-Proline + NAD+ <=> (S)-1-Pyrroline-5-carboxylate + NADH + H+ (R01248, EC 1.5.1.2). Catalysed by pyrroline-5-carboxylate reductase: proC.
* O-Phospho-L-serine => L-Cysteine. O-Phospho-L-serine + Hydrogen sulfide <=> L-Cysteine + Orthophosphate (R07274, EC 2.5.1.47). Catalysed by cysteine synthase: QU592_28340.
* L-Histidinol => L-Histidine. L-Histidinol + 2 NAD+ + H2O <=> L-Histidine + 2 NADH + 2 H+ (R01158, EC 1.1.1.23). Catalysed by histidinol dehydrogenase: hisD.
* L-Leucine <=> 4-Methyl-2-oxopentanoate. L-Leucine + 2-Oxoglutarate <=> 4-Methyl-2-oxopentanoate + L-Glutamate (R01090, EC 2.6.1.42). Catalysed by branched-chain amino acid aminotransferase: QU592_18805.

## Modules complete in this genome
* Valine/isoleucine biosynthesis, pyruvate => valine / 2-oxobutanoate => isoleucine (M00019)
* Serine biosynthesis, glycerate-3P => serine (M00020)
* Shikimate pathway, phosphoenolpyruvate + erythrose-4P => chorismate (M00022)
* Histidine biosynthesis, PRPP => histidine (M00026)
* Ornithine biosynthesis, glutamate => ornithine (M00028)
* Ectoine biosynthesis, aspartate => ectoine (M00033)
* Cysteine biosynthesis, homocysteine + serine => cysteine (M00338)
* Citrate cycle, first carbon oxidation, oxaloacetate => 2-oxoglutarate (M00010)
* Glycolysis, core module involving three-carbon compounds (M00002)
* PRPP biosynthesis, ribose-5P => PRPP (M00005)
* Pentose phosphate pathway, non-oxidative phase, fructose-6P => ribose-5P (M00007)
* Proline biosynthesis, glutamate => proline (M00015)
* Lysine biosynthesis, succinyl-DAP pathway, aspartate => lysine (M00016)
* Threonine biosynthesis, aspartate => homoserine => threonine (M00018)
* Isoleucine biosynthesis, threonine => 2-oxobutanoate => isoleucine (M00570)
* Leucine biosynthesis, 2-oxoisovalerate => 2-oxoisocaproate (M00432)
* Arginine biosynthesis, ornithine => arginine (M00844)
